Heme synthesis in Homo sapiens
Subsystem of matlab (sysbiolux/ISB705MetabolicNetworkModeling), a genome-scale metabolic model of Homo sapiens. It holds 19 reactions and 10 genes.

- 5-Amino-4-Oxopentanoate [cytosol] ⇌ 5-Amino-4-Oxopentanoate [mitochondrion]. 5-Aminolevulinate Mitochondrial Transport, no gene assigned. PMID 10558864. NCD. Delta-aminolevulinic acid is produced in mitochondria then converted to PBG in the cytoplasm.  Could not find anything on the transporter itself.
- L-Ascorbate + 2 Iron (Fe3+) → H+ + Dehydroascorbide + 2 Iron (Fe2+) in the extracellular space. Fe3+ Reduction (Ascorbate), encoded by CYBRD1. PMID 11230685, 12755454. stoichiometry unknown; inferred from EC1.16.1.7 NCD
- 2 5-Amino-4-Oxopentanoate → 2 H2O + H+ + Porphobilinogen in the cytosol. Porphobilinogen Synthase (EC 4.2.1.24), encoded by ALAD or ALAD.
- H2O + 4 Porphobilinogen → 4 Ammonium + Hydroxymethylbilane in the cytosol. Hydroxymethylbilane Synthase (EC 4.3.1.8), encoded by HMBS. PMID 2875434.
- Hydroxymethylbilane → H2O + Uroporphyrinogen Iii in the cytosol. Uroporphyrinogen-Iii Synthase (EC 4.2.1.75), encoded by UROS. PMID 3174619.
- Uroporphyrinogen Iii → 6 H+ + Uroporphyrin I in the cytosol. RE3637C (EC 6.2.1.3), no gene assigned. PMID 11281297.
- 4 H+ + Uroporphyrinogen Iii → 4 CO2 + Coproporphyrinogen Iii in the cytosol. Uroporphyrinogen Decarboxylase (Uroporphyrinogen Iii) (EC 4.1.1.37), encoded by UROD. PMID 3015909. Acts on a number of porphyrinogens, r0606
- Coproporphyrinogen Iii → 6 H+ + Coproporphyrin Iii in the cytosol. RE3052C (EC 1.1.1.184), no gene assigned. PMID 11281297.
- Oxygen + 2 H+ + Coproporphyrinogen Iii → 2 H2O + 2 CO2 + Protoporphyrinogen Ix in the cytosol. Coproporphyrinogen Oxidase (O2 Required) (EC 1.3.3.3), encoded by CPOX. PMID 8407975.
- Protoporphyrinogen Ix [cytosol] ⇌ Protoporphyrinogen Ix [mitochondrion]. Protoporphyrinogen Ix Mitochondrial Transport, no gene assigned. PMID 14623258. NCD. Benzodiazepine receptor PBR see also 17168567
- 3 Oxygen + 2 Protoporphyrinogen Ix → 6 H2O + 2 Protoporphyrin in the mitochondrion. Protoporphyrinogen Oxidase, Mitochondrial (EC 1.3.3.4), encoded by PPOX. PMID 8771201.
- Iron (Fe2+) + Protoporphyrin → 2 H+ + Protoheme in the mitochondrion. Ferrochelatase, Mitochondrial (EC 4.99.1.1), encoded by FECH or FECH. PMID 7983009.
- 1.5 Oxygen + Protoporphyrinogen Ix → 3 H2O + Protoporphyrin in the cytosol. Protoporphyrinogen Oxidase (Aerobic), no gene assigned. PMID 21749716. taken from RBC model
- Iron (Fe2+) + Protoporphyrin → 2 H+ + Protoheme in the cytosol. Ferrochelatase, Cytosol, no gene assigned. PMID 21749716. taken from RBC model
- 3 Oxygen + Protoporphyrinogen Ix → 3 Hydrogen Peroxide + Protoporphyrin in the cytosol. Protoporphyrinogen Oxidase (EC 1.3.3.4), encoded by PPOX.
- H2O + Uroporphyrinogeni ⇌ Hydroxymethylbilane in the cytosol. HMR 4771, no gene assigned.
- H+ + NADH + Biliverdin → NAD+ + Bilirubin in the cytosol. Bilirubin:NAD+ Oxidoreductase (EC 1.3.1.24), encoded by BLVRB or BLVRA.
- 4 H+ + Uroporphyrinogeni → 4 CO2 + Coproporphyrinogen I in the cytosol. Uroporphyrinogen Decarboxylase (EC 4.1.1.37), encoded by UROD. PMID 17360334.
- Coproporphyrinogen I ⇌ 6 H+ + Coproporphyrin I in the cytosol. RE3051 (EC 1.1.1.184), no gene assigned. PMID 11281297.

Genes: FECH, CYBRD1, PPOX, CPOX, HMBS, ALAD, UROS, UROD, BLVRB, BLVRA